One subsystem of YH_bin_32_pep (JianfengLiu1/Biohydrogen_GEMs_iMeta), a genome-scale metabolic model of an organism or community that the file does not name: 6 reactions and 1 gene.
The model file names no subsystems; reactions are grouped by the subsystem or pathway that their identifiers have in BiGG, VMH, KEGG or MetaCyc, so a group may be only a fragment of its pathway.

1. NADH hydratase
   H2O + NADH → (R)-NADHX  (cytosol)
   Genes: none (spontaneous)

2. NADHX epimerase
   Adenosine 5'-(3-{5-[(2S)-5-carbamoyl-2-hydroxy-3,4-dihydropyridin-1-yl]-5-deoxy-?-D-ribofuranosyl} dihydrogen diphosphate) ⇌ (R)-NADHX  (cytosol)
   Genes: YH_bin_32_GM001139

3. NADHX dehydratase
   ADP + Adenosine 5'-(3-{5-[(2S)-5-carbamoyl-2-hydroxy-3,4-dihydropyridin-1-yl]-5-deoxy-?-D-ribofuranosyl} dihydrogen diphosphate) → AMP + H+ + NADH + Phosphate  (cytosol)
   Genes: YH_bin_32_GM001139

4. NADPH hydratase
   H2O + NADPH → (R)-NADPHX  (cytosol)
   Genes: none (spontaneous)

5. NADPHX epimerase
   (R)-NADPHX ⇌ (S)-NADPHX  (cytosol)
   Genes: YH_bin_32_GM001139

6. NADPHX dehydratase
   ADP + (S)-NADPHX → AMP + H+ + NADPH + Phosphate  (cytosol)
   Genes: YH_bin_32_GM001139

Subsystem: Metabolite Repair